KB1 (AGStecher/OMM12-Resource): IMPSYN-HIGH-HCO3
Organism: Enterococcus faecalis
6 reactions and 5 genes.

1. N6-(1,2-dicarboxyethyl)AMP AMP-lyase (fumarate-forming) (rxn00800_c0), EC 4.3.2.2
   Adenylosuccinate <-> AMP + Fumarate  (cytosol)
   Genes: QQR12640_1

2. 1-(5'-Phosphoribosyl)-5-amino-4-(N-succinocarboxamide)-imidazole AMP-lyase (rxn03136_c0), EC 4.3.2.2
   SAICAR <-> H+ + Fumarate + AICAR  (cytosol)
   Genes: QQR12640_1

3. 10-Formyltetrahydrofolate:5'-phosphoribosyl-5-amino-4-imidazolecarboxamide formyltransferase (rxn03137_c0), EC 2.1.2.3
   10-Formyltetrahydrofolate + AICAR <-> Tetrahydrofolate + FAICAR  (cytosol)
   Genes: QQR12383_1

4. IMP 1,2-hydrolase (decyclizing) (rxn00832_c0), EC 3.5.4.10
   H2O + IMP <-> FAICAR  (cytosol)
   Genes: QQR12383_1

5. NCAIR synthetase and NCAIR mutase (rxn05229_c0), EC 6.3.4.18
   ATP + H2CO3 + AIR -> Phosphate + H+ + ADP + 5'-Phosphoribosyl-4-carboxy-5-aminoimidazole  (cytosol)
   Genes: QQR12391_1 or QQR12641_1

6. 1-(5-Phosphoribosyl)-5-amino-4-carboxyimidazole:L-aspartate ligase (ADP-forming) (rxn03147_c0), EC 6.3.2.6
   ATP + L-Aspartate + 5'-Phosphoribosyl-4-carboxy-5-aminoimidazole -> Phosphate + H+ + ADP + SAICAR  (cytosol)
   Genes: QQR12390_1

Genes: QQR12640_1, QQR12383_1, QQR12390_1, QQR12391_1, QQR12641_1